# Toluene degradation - Acinetobacter sp. TTH0-4
KEGG pathway att00623
Organism: Acinetobacter sp. TTH0-4 (Prokaryotes > Bacteria > other Gammaproteobacteria > Acinetobacter)
Derived from the reference map by orthology, which does not show that the pathway is active here.
Only part of this genome's gene assignments is listed here.
Class: Metabolism > Xenobiotics biodegradation and metabolism

Reactions
4-Methylcatechol => 3-Methyl-cis,cis-hexadienedioate. 4-Methylcatechol + Oxygen <=> 3-Methyl-cis,cis-hexadienedioate (R05299, EC 1.13.11.1). Catalysed by catechol 1,2-dioxygenase: AMQ28_00620, AMQ28_00975.
3-Methyl-cis,cis-hexadienedioate => 4-Methylmuconolactone. 4-Methylmuconolactone <=> 3-Methyl-cis,cis-hexadienedioate (R05300, EC 5.5.1.1). Catalysed by muconate cycloisomerase: AMQ28_00630.
3-Methyl-cis,cis-hexadienedioate <=> 3-Methylmuconolactone (R09229, EC 5.5.1.1). Catalysed by muconate cycloisomerase: AMQ28_00630.
3-Chloro-2-methyldienelactone => 3-Chloro-2-methylmaleylacetate. 3-Chloro-2-methyldienelactone + H2O <=> 3-Chloro-2-methylmaleylacetate (R09220, EC 3.1.1.45). Catalysed by carboxymethylenebutenolidase: AMQ28_01565.
2-Chloro-5-methyl-cis-dienelactone => 2-Chloro-5-methylmaleylacetate. 2-Chloro-5-methyl-cis-dienelactone + H2O <=> 2-Chloro-5-methylmaleylacetate (R09222, EC 3.1.1.45). Catalysed by carboxymethylenebutenolidase: AMQ28_01565.
